One subsystem of 2702.100 (emmamglass/Gardnerella_Pangenome), a genome-scale metabolic model of Gardnerella vaginalis: 3 reactions and 1 gene.
The model file names no subsystems; reactions are grouped by the subsystem or pathway that their identifiers have in BiGG, VMH, KEGG or MetaCyc, so a group may be only a fragment of its pathway.
Identifiers like gva:HMPREF0424_0896 are KEGG genes, often of other species, which seem to stand in for this genome's matching genes.

1. 1D-myo-Inositol 1-phosphate phosphohydrolase, EC 3.1.3.25
   Inositol 1-phosphate + H2O => L-Inositol + Phosphate  (cytosol)
   Genes: gva:HMPREF0424_0896

2. CDPdiacylglycerol:myo-inositol 3-phosphatidyltransferase, EC 2.7.8.11
   L-Inositol + CDP-diacylglycerol <=> 1-Phosphatidyl-myo-inositol + CMP + H+  (cytosol)

3. 1D-myo-Inositol 4-phosphate phosphohydrolase, EC 3.1.3.25
   Inositol 4-phosphate + H2O => Phosphate + L-Inositol  (cytosol)
   Genes: gva:HMPREF0424_0896

Subsystem: Inositol phosphate metabolism